Valine, leucine and isoleucine degradation - Streptomyces sp. YIM 121038
KEGG pathway styi00280
Organism: Streptomyces sp. YIM 121038 (Prokaryotes > Bacteria > Actinomycetota > Streptomyces)
Projected from a reference pathway through KEGG orthologs, so not all of it need apply to this organism.
Class: Metabolism > Amino acid metabolism

Propanoyl-CoA metabolism, propanoyl-CoA => succinyl-CoA (module M00741, complete in this genome)
(1) Propanoyl-CoA => (S)-Methylmalonyl-CoA. ATP + Propanoyl-CoA + HCO3- <=> ADP + Orthophosphate + (S)-Methylmalonyl-CoA (R01859, EC 6.4.1.3). Catalysed by acetyl-CoA/propionyl-CoA/long-chain acyl-CoA carboxylase, biotin carboxylase, biotin carboxyl carrier protein: accC (C9F11_25780); propionyl-CoA/long-chain acyl-CoA carboxylase carboxyl transferase subunit: accD1 (C9F11_25810), accD3 (C9F11_45110); acyl-CoA carboxylase epsilon subunit: C9F11_25805.
(2) (S)-Methylmalonyl-CoA <=> (R)-Methylmalonyl-CoA. (R)-Methylmalonyl-CoA <=> (S)-Methylmalonyl-CoA (R02765, EC 5.1.99.1). Catalysed by methylmalonyl-CoA/ethylmalonyl-CoA epimerase: C9F11_27910.
(3) (R)-Methylmalonyl-CoA <=> Succinyl-CoA (R00833, EC 5.4.99.2). Catalysed by methylmalonyl-CoA mutase: mutA (C9F11_06455), mutB (C9F11_06460).

Leucine degradation, leucine => acetoacetate + acetyl-CoA (module M00036, partly present)
(1) L-Leucine <=> 4-Methyl-2-oxopentanoate. L-Leucine + 2-Oxoglutarate <=> 4-Methyl-2-oxopentanoate + L-Glutamate (R01090, EC 2.6.1.42). Catalysed by branched-chain amino acid aminotransferase: dat1 (C9F11_08065), ilvE1 (C9F11_28680), ilvE2 (C9F11_33955).
(2) 4-Methyl-2-oxopentanoate + Enzyme N6-(lipoyl)lysine => [Dihydrolipoyllysine-residue (2-methylpropanoyl)transferase] S-(3-methylbutanoyl)dihydrolipoyllysine. 4-Methyl-2-oxopentanoate + Thiamin diphosphate <=> 3-Methyl-1-hydroxybutyl-ThPP + CO2 (R07601, EC 1.2.4.4). Catalysed by 2-oxoisovalerate dehydrogenase E1 component subunit alpha: bkdA1 (C9F11_21630), bkdA2 (C9F11_21700); 2-oxoisovalerate dehydrogenase E1 component subunit beta: bkdB1 (C9F11_21635), bkdB2 (C9F11_21705); 2-oxoisovalerate dehydrogenase E1 component: pdhB (C9F11_46035). Then: 3-Methyl-1-hydroxybutyl-ThPP + Enzyme N6-(lipoyl)lysine <=> [Dihydrolipoyllysine-residue (2-methylpropanoyl)transferase] S-(3-methylbutanoyl)dihydrolipoyllysine + Thiamin diphosphate (R07602, EC 1.2.4.4). Catalysed by 2-oxoisovalerate dehydrogenase E1 component subunit alpha: bkdA1, bkdA2; 2-oxoisovalerate dehydrogenase E1 component subunit beta: bkdB1, bkdB2; 2-oxoisovalerate dehydrogenase E1 component: pdhB.
(3) [Dihydrolipoyllysine-residue (2-methylpropanoyl)transferase] S-(3-methylbutanoyl)dihydrolipoyllysine => 3-Methylbutanoyl-CoA + Enzyme N6-(dihydrolipoyl)lysine. 3-Methylbutanoyl-CoA + Enzyme N6-(dihydrolipoyl)lysine <=> CoA + [Dihydrolipoyllysine-residue (2-methylpropanoyl)transferase] S-(3-methylbutanoyl)dihydrolipoyllysine (R04097, EC 2.3.1.168). Catalysed by 2-oxoisovalerate dehydrogenase E2 component (dihydrolipoyl transacylase): pdhC1 (C9F11_21640).
(4) Enzyme N6-(dihydrolipoyl)lysine => Enzyme N6-(lipoyl)lysine. Enzyme N6-(dihydrolipoyl)lysine + NAD+ <=> Enzyme N6-(lipoyl)lysine + NADH + H+ (R07618, EC 1.8.1.4). Catalysed by dihydrolipoyl dehydrogenase: lpdC (C9F11_05930), pdhD (C9F11_12215).
(5) From the product of step 3: 3-Methylbutanoyl-CoA => 3-Methylcrotonyl-CoA. 3-Methylbutanoyl-CoA + FAD <=> 3-Methylcrotonyl-CoA + FADH2 (R04095, EC 1.3.8.7). Catalysed by acyl-CoA dehydrogenase: bbsG (C9F11_09120), acrC3 (C9F11_30325), C9F11_40775.
(6) 3-Methylcrotonyl-CoA => 3-Methylglutaconyl-CoA. ATP + 3-Methylcrotonyl-CoA + HCO3- <=> ADP + Orthophosphate + 3-Methylglutaconyl-CoA (R04138, EC 6.4.1.4). Catalysed by 3-methylcrotonyl-CoA carboxylase alpha subunit: accA1 (C9F11_15390); 3-methylcrotonyl-CoA carboxylase beta subunit: C9F11_15385.
(7) 3-Methylglutaconyl-CoA <=> (S)-3-Hydroxy-3-methylglutaryl-CoA. Reaction R02085. No gene is listed for this step.
(8) (S)-3-Hydroxy-3-methylglutaryl-CoA => Acetoacetate. (S)-3-Hydroxy-3-methylglutaryl-CoA <=> Acetyl-CoA + Acetoacetate (R01360, EC 4.1.3.4). Catalysed by hydroxymethylglutaryl-CoA lyase: yngG (C9F11_15395).

Further reactions
L-Leucine <=> 4-Methyl-2-oxopentanoate. L-Leucine + H2O + NAD+ <=> 4-Methyl-2-oxopentanoate + Ammonia + NADH + H+ (R01088, EC 1.4.1.9). Catalysed by leucine dehydrogenase: ldh1 (C9F11_03755).
3-Methyl-2-oxobutanoic acid + Thiamin diphosphate => 2-Methyl-1-hydroxypropyl-ThPP. 3-Methyl-2-oxobutanoic acid + Thiamin diphosphate <=> 2-Methyl-1-hydroxypropyl-ThPP + CO2 (R07599, EC 1.2.4.4). Catalysed by 2-oxoisovalerate dehydrogenase E1 component subunit alpha: bkdA1, bkdA2; 2-oxoisovalerate dehydrogenase E1 component subunit beta: bkdB1, bkdB2; 2-oxoisovalerate dehydrogenase E1 component: pdhB.
2-Methyl-1-hydroxypropyl-ThPP + Enzyme N6-(lipoyl)lysine <=> [Dihydrolipoyllysine-residue (2-methylpropanoyl)transferase] S-(2-methylpropanoyl)dihydrolipoyllysine + Thiamin diphosphate (R07600, EC 1.2.4.4). Catalysed by 2-oxoisovalerate dehydrogenase E1 component subunit alpha: bkdA1, bkdA2; 2-oxoisovalerate dehydrogenase E1 component subunit beta: bkdB1, bkdB2; 2-oxoisovalerate dehydrogenase E1 component: pdhB.
(S)-3-Methyl-2-oxopentanoic acid + Thiamin diphosphate => 2-Methyl-1-hydroxybutyl-ThPP. (S)-3-Methyl-2-oxopentanoic acid + Thiamin diphosphate <=> 2-Methyl-1-hydroxybutyl-ThPP + CO2 (R07603, EC 1.2.4.4). Catalysed by 2-oxoisovalerate dehydrogenase E1 component subunit alpha: bkdA1, bkdA2; 2-oxoisovalerate dehydrogenase E1 component subunit beta: bkdB1, bkdB2; 2-oxoisovalerate dehydrogenase E1 component: pdhB.
Enzyme N6-(lipoyl)lysine + 2-Methyl-1-hydroxybutyl-ThPP => [Dihydrolipoyllysine-residue (2-methylpropanoyl)transferase] S-(2-methylbutanoyl)dihydrolipoyllysine + Thiamin diphosphate. 2-Methyl-1-hydroxybutyl-ThPP + Enzyme N6-(lipoyl)lysine <=> [Dihydrolipoyllysine-residue (2-methylpropanoyl)transferase] S-(2-methylbutanoyl)dihydrolipoyllysine + Thiamin diphosphate (R07604, EC 1.2.4.4). Catalysed by 2-oxoisovalerate dehydrogenase E1 component subunit alpha: bkdA1, bkdA2; 2-oxoisovalerate dehydrogenase E1 component subunit beta: bkdB1, bkdB2; 2-oxoisovalerate dehydrogenase E1 component: pdhB.
[Dihydrolipoyllysine-residue (2-methylpropanoyl)transferase] S-(2-methylbutanoyl)dihydrolipoyllysine => (S)-2-Methylbutanoyl-CoA + Enzyme N6-(dihydrolipoyl)lysine. (S)-2-Methylbutanoyl-CoA + Enzyme N6-(dihydrolipoyl)lysine <=> CoA + [Dihydrolipoyllysine-residue (2-methylpropanoyl)transferase] S-(2-methylbutanoyl)dihydrolipoyllysine (R03174, EC 2.3.1.168). Catalysed by 2-oxoisovalerate dehydrogenase E2 component (dihydrolipoyl transacylase): pdhC1.
(S)-2-Methylbutanoyl-CoA => 2-Methylbut-2-enoyl-CoA. (S)-2-Methylbutanoyl-CoA + Acceptor <=> 2-Methylbut-2-enoyl-CoA + Reduced acceptor (R03172, EC 1.3.8.5, 1.3.8.7). Catalysed by acyl-CoA dehydrogenase: bbsG, acrC3, C9F11_40775; short-chain 2-methylacyl-CoA dehydrogenase: mmgC5 (C9F11_15400).
2-Methylbut-2-enoyl-CoA => (2S,3S)-3-Hydroxy-2-methylbutanoyl-CoA. (2S,3S)-3-Hydroxy-2-methylbutanoyl-CoA <=> 2-Methylbut-2-enoyl-CoA + H2O (R04204, EC 4.2.1.17). Catalysed by enoyl-CoA hydratase: echA2 (C9F11_28280), echA5 (C9F11_36835); 3-hydroxyacyl-CoA dehydrogenase / enoyl-CoA hydratase / 3-hydroxybutyryl-CoA epimerase: fadJ2 (C9F11_33170).
(2S,3S)-3-Hydroxy-2-methylbutanoyl-CoA <=> 2-Methylacetoacetyl-CoA. (2S,3S)-3-Hydroxy-2-methylbutanoyl-CoA + NAD+ <=> 2-Methylacetoacetyl-CoA + NADH + H+ (R04203, EC 1.1.1.35). Catalysed by 3-hydroxyacyl-CoA dehydrogenase / enoyl-CoA hydratase / 3-hydroxybutyryl-CoA epimerase: fadJ2.
2-Methylacetoacetyl-CoA => Propanoyl-CoA + Acetyl-CoA. Propanoyl-CoA + Acetyl-CoA <=> CoA + 2-Methylacetoacetyl-CoA (R00927, EC 2.3.1.16). Catalysed by acetyl-CoA acyltransferase: fadA1 (C9F11_06865), paaJ1 (C9F11_12975), paaJ2 (C9F11_13135), paaJ3 (C9F11_30655), pcaF1 (C9F11_32925).
Acetyl-CoA <=> Acetoacetyl-CoA. 2 Acetyl-CoA <=> CoA + Acetoacetyl-CoA (R00238, EC 2.3.1.16, 2.3.1.9). Catalysed by acetyl-CoA C-acetyltransferase: thlA (C9F11_17045), C9F11_27915, fadA2 (C9F11_33165), C9F11_39940; acetyl-CoA acyltransferase: fadA1, paaJ1, paaJ2, paaJ3, pcaF1.
[Dihydrolipoyllysine-residue (2-methylpropanoyl)transferase] S-(2-methylpropanoyl)dihydrolipoyllysine => 2-Methylpropanoyl-CoA + Enzyme N6-(dihydrolipoyl)lysine. 2-Methylpropanoyl-CoA + Enzyme N6-(dihydrolipoyl)lysine <=> CoA + [Dihydrolipoyllysine-residue (2-methylpropanoyl)transferase] S-(2-methylpropanoyl)dihydrolipoyllysine (R02662, EC 2.3.1.168). Catalysed by 2-oxoisovalerate dehydrogenase E2 component (dihydrolipoyl transacylase): pdhC1.
2-Methylpropanoyl-CoA => 2-Methylprop-2-enoyl-CoA. 2-Methylpropanoyl-CoA + Acceptor <=> 2-Methylprop-2-enoyl-CoA + Reduced acceptor (R02661, EC 1.3.8.5, 1.3.8.7). Catalysed by acyl-CoA dehydrogenase: bbsG, acrC3, C9F11_40775; short-chain 2-methylacyl-CoA dehydrogenase: mmgC5.
2-Methylprop-2-enoyl-CoA => (S)-3-Hydroxyisobutyryl-CoA. 2-Methylprop-2-enoyl-CoA + H2O <=> (S)-3-Hydroxyisobutyryl-CoA (R04224, EC 4.2.1.17). Catalysed by enoyl-CoA hydratase: echA2, echA5; 3-hydroxyacyl-CoA dehydrogenase / enoyl-CoA hydratase / 3-hydroxybutyryl-CoA epimerase: fadJ2.
(S)-3-Hydroxyisobutyrate <=> (S)-Methylmalonate semialdehyde. (S)-3-Hydroxyisobutyrate + NAD+ <=> (S)-Methylmalonate semialdehyde + NADH + H+ (R05066, EC 1.1.1.31). Catalysed by 3-hydroxyisobutyrate dehydrogenase: glxR (C9F11_04345), garR1 (C9F11_06535), mmsB6 (C9F11_36830).
(S)-Methylmalonate semialdehyde => Methylmalonate. (S)-Methylmalonate semialdehyde + NAD+ + H2O <=> Methylmalonate + NADH + H+ (R03869, EC 1.2.1.3). Catalysed by aldehyde dehydrogenase (NAD+): ald1 (C9F11_01205), C9F11_09190, geoB1 (C9F11_13055), yfmT (C9F11_23155), aldA (C9F11_25725), geoB2 (C9F11_36270), alkH (C9F11_38760), ald4 (C9F11_45780).
Methylmalonate => (R)-Methylmalonyl-CoA. Methylmalonate + CoA + ATP <=> (R)-Methylmalonyl-CoA + AMP + Diphosphate (R03383, EC 6.2.1.-). Catalysed by malonyl-CoA/methylmalonyl-CoA synthetase: tycC3 (C9F11_05675), lcfB3 (C9F11_13575).
3-Methylcrotonyl-CoA <=> 3-Hydroxyisovaleryl-CoA. 3-Hydroxyisovaleryl-CoA <=> 3-Methylcrotonyl-CoA + H2O (R04137, EC 4.2.1.17). Catalysed by enoyl-CoA hydratase: echA2, echA5; 3-hydroxyacyl-CoA dehydrogenase / enoyl-CoA hydratase / 3-hydroxybutyryl-CoA epimerase: fadJ2.
Acetoacetate <=> Acetoacetyl-CoA. Succinyl-CoA + Acetoacetate <=> Succinate + Acetoacetyl-CoA (R00410, EC 2.8.3.5). Catalysed by 3-oxoacid CoA-transferase subunit A: scoA (C9F11_32980); 3-oxoacid CoA-transferase subunit B: scoB (C9F11_32975).
Acetoacetate => Acetoacetyl-CoA. ATP + Acetoacetate + CoA <=> AMP + Diphosphate + Acetoacetyl-CoA (R01357, EC 6.2.1.16). Catalysed by acetoacetyl-CoA synthetase: acsA1 (C9F11_07235).
L-Valine <=> 3-Methyl-2-oxobutanoic acid. L-Valine + 2-Oxoglutarate <=> 3-Methyl-2-oxobutanoic acid + L-Glutamate (R01214, EC 2.6.1.42). Catalysed by branched-chain amino acid aminotransferase: dat1, ilvE1, ilvE2.
L-Valine <=> 3-Methyl-2-oxobutanoic acid. L-Valine + H2O + NAD+ <=> 3-Methyl-2-oxobutanoic acid + Ammonia + NADH + H+ (R01434, EC 1.4.1.23, 1.4.1.9). Catalysed by leucine dehydrogenase: ldh1; valine dehydrogenase (NAD+): vdh2 (C9F11_19695).
2-Methyl-3-oxopropanoate => Propanoyl-CoA. 2-Methyl-3-oxopropanoate + CoA + NAD+ <=> Propanoyl-CoA + CO2 + NADH + H+ (R00922, EC 1.2.1.27). Catalysed by malonate-semialdehyde dehydrogenase (acetylating) / methylmalonate-semialdehyde dehydrogenase: mmsA1 (C9F11_15175), mmsA3 (C9F11_36815).
L-Isoleucine <=> (S)-3-Methyl-2-oxopentanoic acid. L-Isoleucine + 2-Oxoglutarate <=> (S)-3-Methyl-2-oxopentanoic acid + L-Glutamate (R02199, EC 2.6.1.42). Catalysed by branched-chain amino acid aminotransferase: dat1, ilvE1, ilvE2.
L-3-Aminoisobutanoate <=> (S)-Methylmalonate semialdehyde. L-3-Aminoisobutanoate + 2-Oxoglutarate <=> (S)-Methylmalonate semialdehyde + L-Glutamate (R04188, EC 2.6.1.22). Catalysed by 4-aminobutyrate aminotransferase / (S)-3-amino-2-methylpropionate transaminase / 5-aminovalerate transaminase: gabT (C9F11_29360).

Modules complete in this genome
Propanoyl-CoA metabolism, propanoyl-CoA => succinyl-CoA (M00741)
